One subsystem of GCA_000018045.1 (dienerlab/2026_strain_course), a genome-scale metabolic model of an organism or community that the file does not name: 47 reactions and 8 genes.

- H2O + Sucrose -> D-Glucose + D-Fructose in the cytosol. sucrose glucohydrolase (EC 3.2.1.20), encoded by CP000822_1_1900 or CP000822_1_2299 or CP000822_1_2452 or CP000822_1_2973. KEGG R00801, R06087; MetaNetX MNXR104638.
- D-Glucose + ATP -> H+ + ADP + D-glucose-6-phosphate in the cytosol. ATP:D-glucose 6-phosphotransferase (EC 2.7.1.1, 2.7.1.2), encoded by CP000822_1_339. KEGG R00299; MetaNetX MNXR100612.
- D-glucose-6-phosphate <-> D-fructose-6-phosphate in the cytosol. D-glucose-6-phosphate aldose-ketose-isomerase (EC 5.3.1.9), encoded by CP000822_1_3241 or CP000822_1_3507. KEGG R00771; MetaNetX MNXR106678.
- beta-D-Glucose 6-phosphate <-> D-fructose-6-phosphate in the cytosol. beta-D-Glucose 6-phosphate ketol-isomerase (EC 5.3.1.9), encoded by CP000822_1_3241 or CP000822_1_3507.
- D-glucose-6-phosphate <-> beta-D-Glucose 6-phosphate in the cytosol. alpha-D-Glucose 6-phosphate ketol-isomerase (EC 5.3.1.9), encoded by CP000822_1_3241 or CP000822_1_3507.
- D-Glucose + ITP -> H+ + D-glucose-6-phosphate + IDP in the cytosol. ITP:D-glucose 6-phosphotransferase (EC 2.7.1.1, 2.7.1.2), encoded by CP000822_1_339. KEGG R00725; MetaNetX MNXR105324.
- D-Glucose + dATP -> H+ + D-glucose-6-phosphate + dADP in the cytosol. dATP:D-glucose 6-phosphotransferase (EC 2.7.1.1, 2.7.1.2), encoded by CP000822_1_339. KEGG R01139; MetaNetX MNXR105325.
- ATP + D-Fructose -> H+ + ADP + D-fructose-6-phosphate in the cytosol. ATP:D-fructose 6-phosphotransferase (EC 2.7.1.1, 2.7.1.2), encoded by CP000822_1_2455 or CP000822_1_339. KEGG R00760; MetaNetX MNXR106668.
- D-Fructose + ITP -> H+ + IDP + D-fructose-6-phosphate in the cytosol. ITP:D-fructose 6-phosphotransferase (EC 2.7.1.1, 2.7.1.2), encoded by CP000822_1_339. KEGG R00876; MetaNetX MNXR106729.
- D-Fructose + dATP -> H+ + D-fructose-6-phosphate + dADP in the cytosol. dATP:D-fructose 6-phosphotransferase (EC 2.7.1.1, 2.7.1.2), encoded by CP000822_1_339. KEGG R01140; MetaNetX MNXR106836.
- ATP + D-Fructose -> H+ + ADP + 6-O-phosphonato-beta-D-fructofuranose in the cytosol. ATP:D-fructose 6-phosphotransferase (EC 2.7.1.1, 2.7.1.2), encoded by CP000822_1_2455 or CP000822_1_339.
- 6-O-phosphonato-alpha-D-glucopyranose <-> 6-O-phosphonato-beta-D-fructofuranose in the cytosol. alpha-D-Glucose 6-phosphate ketol-isomerase (EC 5.3.1.9), encoded by CP000822_1_3241 or CP000822_1_3507.
- D-Fructose + ITP -> H+ + IDP + 6-O-phosphonato-beta-D-fructofuranose in the cytosol. ITP:D-fructose 6-phosphotransferase (EC 2.7.1.1, 2.7.1.2), encoded by CP000822_1_339.
- D-Fructose + dATP -> H+ + dADP + 6-O-phosphonato-beta-D-fructofuranose in the cytosol. dATP:D-fructose 6-phosphotransferase (EC 2.7.1.1, 2.7.1.2), encoded by CP000822_1_339.
- ATP + D-Mannose -> H+ + ADP + D-mannose-6-phosphate in the cytosol. ATP:D-mannose 6-phosphotransferase (EC 2.7.1.1, 2.7.1.2), encoded by CP000822_1_339. KEGG R01326; MetaNetX MNXR95795.
- ITP + D-Mannose -> H+ + IDP + D-mannose-6-phosphate in the cytosol. ITP:D-mannose 6-phosphotransferase (EC 2.7.1.1, 2.7.1.2), encoded by CP000822_1_339. KEGG R01327; MetaNetX MNXR105328.
- dATP + D-Mannose -> H+ + D-mannose-6-phosphate + dADP in the cytosol. dATP:D-mannose 6-phosphotransferase (EC 2.7.1.1, 2.7.1.2), encoded by CP000822_1_339. KEGG R01330; MetaNetX MNXR105329.
- beta-D-Glucose + ATP -> H+ + ADP + beta-D-Glucose 6-phosphate in the cytosol. ATP:beta-D-glucose 6-phosphotransferase (EC 2.7.1.1, 2.7.1.2), encoded by CP000822_1_339. KEGG R01600; MetaNetX MNXR107081.
- ATP + GLUM -> H+ + ADP + D-Glucosamine phosphate in the cytosol. ATP:D-glucosamine 6-phosphotransferase (EC 2.7.1.1, 2.7.1.2), encoded by CP000822_1_339. KEGG R01961; MetaNetX MNXR100613.
- ITP + GLUM -> H+ + IDP + D-Glucosamine phosphate in the cytosol. ITP:D-glucosamine 6-phosphotransferase (EC 2.7.1.1, 2.7.1.2), encoded by CP000822_1_339. KEGG R01964; MetaNetX MNXR105330.
- dATP + GLUM -> H+ + D-Glucosamine phosphate + dADP in the cytosol. dATP:D-glucosamine 6-phosphotransferase (EC 2.7.1.1, 2.7.1.2), encoded by CP000822_1_339. KEGG R01965; MetaNetX MNXR105331.
- H2O + Melitose -> D-Fructose + Melibiose in the cytosol. Raffinose fructohydrolase (EC 3.2.1.26, 3.2.1.48), encoded by CP000822_1_2452. KEGG R02410, R06100; MetaNetX MNXR103420.
- ATP + D-Hexose -> ADP + D-Hexose 6-phosphate in the cytosol. ATP:D-hexose 6-phosphotransferase (EC 2.7.1.1, 2.7.1.2), encoded by CP000822_1_339. KEGG R02848; MetaNetX MNXR107773.
- ITP + D-Hexose -> IDP + D-Hexose 6-phosphate in the cytosol. ITP:D-hexose 6-phosphotransferase (EC 2.7.1.1, 2.7.1.2), encoded by CP000822_1_339. KEGG R02849; MetaNetX MNXR107774.
- dATP + D-Hexose -> dADP + D-Hexose 6-phosphate in the cytosol. dATP:D-hexose 6-phosphotransferase (EC 2.7.1.1, 2.7.1.2), encoded by CP000822_1_339. KEGG R02850; MetaNetX MNXR107775.
- ATP + Sorbitol -> H+ + ADP + Sorbitol 6-phosphate in the cytosol. ATP:D-hexose 6-phosphotransferase (EC 2.7.1.1, 2.7.1.2), encoded by CP000822_1_339. KEGG R02865; MetaNetX MNXR107786.
- ITP + Sorbitol -> H+ + IDP + Sorbitol 6-phosphate in the cytosol. ITP:D-hexose 6-phosphotransferase (EC 2.7.1.1, 2.7.1.2), encoded by CP000822_1_339. KEGG R02867; MetaNetX MNXR107788.
- dATP + Sorbitol -> H+ + dADP + Sorbitol 6-phosphate in the cytosol. dATP:D-hexose 6-phosphotransferase (EC 2.7.1.1, 2.7.1.2), encoded by CP000822_1_339. KEGG R02868; MetaNetX MNXR107789.
- H2O + Stachyose -> D-Fructose + Manninotriose in the cytosol. Stachyose fructohydrolase (EC 3.2.1.26, 3.2.1.48), encoded by CP000822_1_2452. KEGG R03635, R06101; MetaNetX MNXR108314.
- H2O + 6-Phosphosucrose -> D-glucose-6-phosphate + D-Fructose in the cytosol. Sucrose 6-phosphate fructohydrolase (EC 3.2.1.26, 3.2.1.48), encoded by CP000822_1_2452. KEGG R03921; MetaNetX MNXR99590.
- beta-D-Glucose + ITP -> H+ + IDP + beta-D-Glucose 6-phosphate in the cytosol. ITP:D-glucose 6-phosphotransferase (EC 2.7.1.1, 2.7.1.2), encoded by CP000822_1_339.
- H2O + Sucrose -> ALPHA-D-GLUCOSE + FRUCTOSE in the cytosol. sucrose alpha-glucohydrolase (EC 3.2.1.26, 3.2.1.48), encoded by CP000822_1_2452.
- ITP + ALPHA-D-GLUCOSE -> H+ + IDP + 6-O-phosphonato-alpha-D-glucopyranose in the cytosol. ITP:D-glucose 6-phosphotransferase (EC 2.7.1.1, 2.7.1.2), encoded by CP000822_1_339.
- dATP + ALPHA-D-GLUCOSE -> H+ + dADP + 6-O-phosphonato-alpha-D-glucopyranose in the cytosol. dATP:D-glucose 6-phosphotransferase (EC 2.7.1.1, 2.7.1.2), encoded by CP000822_1_339.
- ATP + ALPHA-D-GLUCOSE -> H+ + ADP + 6-O-phosphonato-alpha-D-glucopyranose in the cytosol. ATP:alpha-D-glucose 6-phosphotransferase (EC 2.7.1.1, 2.7.1.2), encoded by CP000822_1_339.
- ATP + FRUCTOSE -> H+ + ADP + 6-O-phosphonato-beta-D-fructofuranose in the cytosol. ATP:D-fructose 6-phosphotransferase (EC 2.7.1.1, 2.7.1.2), encoded by CP000822_1_2455 or CP000822_1_339.
- beta-D-Glucose + dATP -> H+ + dADP + beta-D-Glucose 6-phosphate in the cytosol. dATP:D-glucose 6-phosphotransferase (EC 2.7.1.1, 2.7.1.2), encoded by CP000822_1_339.
- ATP + ALPHA-D-MANNOSE -> H+ + ADP + D-mannose-6-phosphate in the cytosol. ATP:D-mannose 6-phosphotransferase (EC 2.7.1.1, 2.7.1.2), encoded by CP000822_1_339.
- ATP + beta-D-Mannose -> H+ + ADP + D-mannose-6-phosphate in the cytosol. ATP:D-mannose 6-phosphotransferase (EC 2.7.1.1, 2.7.1.2), encoded by CP000822_1_339.
- ITP + ALPHA-D-MANNOSE -> H+ + IDP + D-mannose-6-phosphate in the cytosol. ITP:D-mannose 6-phosphotransferase (EC 2.7.1.1, 2.7.1.2), encoded by CP000822_1_339.
- ITP + beta-D-Mannose -> H+ + IDP + D-mannose-6-phosphate in the cytosol. ITP:D-mannose 6-phosphotransferase (EC 2.7.1.1, 2.7.1.2), encoded by CP000822_1_339.
- dATP + ALPHA-D-MANNOSE -> H+ + D-mannose-6-phosphate + dADP in the cytosol. dATP:D-mannose 6-phosphotransferase (EC 2.7.1.1, 2.7.1.2), encoded by CP000822_1_339.
- dATP + beta-D-Mannose -> H+ + D-mannose-6-phosphate + dADP in the cytosol. dATP:D-mannose 6-phosphotransferase (EC 2.7.1.1, 2.7.1.2), encoded by CP000822_1_339.
- ATP + beta-D-Glucosamine -> H+ + ADP + D-Glucosamine phosphate in the cytosol. ATP:D-glucosamine 6-phosphotransferase (EC 2.7.1.1, 2.7.1.2), encoded by CP000822_1_339.
- ITP + beta-D-Glucosamine -> H+ + IDP + D-Glucosamine phosphate in the cytosol. ITP:D-glucosamine 6-phosphotransferase (EC 2.7.1.1, 2.7.1.2), encoded by CP000822_1_339.
- dATP + beta-D-Glucosamine -> H+ + D-Glucosamine phosphate + dADP in the cytosol. dATP:D-glucosamine 6-phosphotransferase (EC 2.7.1.1, 2.7.1.2), encoded by CP000822_1_339.
- H2O + 6-Phosphosucrose -> 6-O-phosphonato-alpha-D-glucopyranose + FRUCTOSE in the cytosol. R06102 (EC 3.2.1.26, 3.2.1.48), encoded by CP000822_1_2452.

Genes: CP000822_1_339, CP000822_1_2455, CP000822_1_3241, CP000822_1_3507, CP000822_1_1900, CP000822_1_2299, CP000822_1_2452, CP000822_1_2973

Subsystem: sucrose degradation III (sucrose invertase)